Path2Models BMID000000141858: Biosynthesis of ansamycins
Organism: Bifidobacterium animalis subsp. lactis CNCM I-2494
1 reaction and 1 gene.
The model assigns no subsystems; reactions are grouped by the KEGG pathway of their KEGG reaction, so a group may be only a fragment of its pathway. Arrows are two-way because the pipeline did not curate directions.

reaction | equation | compartment | EC | gene rule | PMID
MNXR60191_i: sedoheptulose-7-phosphate:D-glyceraldehyde-3-phosphate glycolaldehydetransferase | sedoheptulose 7-phosphate(2-) + 1-deoxy-1-imino-D-erythrose 4-phosphate <-> 3-amino-3-deoxy-D-fructose 6-phosphate + D-ribose 5-phosphate | intracellular | 2.2.1.-, 2.2.1.1 | BALAC2494_01649 | -